peptidoglycan recycling I in an organism or community that the file does not name
Subsystem of bin_148 (David-Lee86/min-com-choc), a genome-scale metabolic model of an organism or community that the file does not name. It holds 12 reactions and 12 genes.

- GlcNAc-1,6-anhMurNAc-L-Ala-γ-D-Glu-DAP-D-Ala + H2O -> N-acetyl-β-D-glucosamine-1,6-anhydro-N-acetyl-β-D-muramate + L-alanyl-γ-D-glutamyl-meso-2,6-diaminopimeloyl-D-alanine in the cytosol. N-acetylmuramic acid L-alanine amidase, encoded by (bin_148_contig15_18747_19604_+) or (bin_148_contig15_19577_19879_+).
- N-acetyl-β-D-glucosamine-1,6-anhydro-N-acetyl-β-D-muramate + H2O -> N-acetyl-β-D-glucosamine + 1,6-anhydro-N-acetyl-β-muramate in the cytosol. RXN0-5226, encoded by bin_148_contig12_58644_60866_+.
- 1,6-anhydro-N-acetyl-β-muramate + ATP + H2O -> H+ + N-acetyl-D-muramate 6-phosphate + ADP in the cytosol. ATP:1,6-anhydro-N-acetyl-beta-muramate 6-phosphotransferase, encoded by bin_148_contig10_12172_13194_-.
- N-acetyl-D-muramate 6-phosphate + H2O <-> N-acetyl-D-glucosamine 6-phosphate + (R)-lactate in the cytosol. MurNAc-6-P etherase, encoded by bin_148_contig12_56842_57762_+.
- N-acetyl-D-glucosamine 6-phosphate + H2O -> D-glucosamine 6-phosphate + acetate in the cytosol. N-Acetyl-D-glucosamine-6-phosphate amidohydrolase, encoded by bin_148_contig4_90855_91778_-.
- D-glucosamine 6-phosphate <-> α-D-glucosamine 1-phosphate in the cytosol. D-Glucosamine 1-phosphate 1,6-phosphomutase, encoded by bin_148_contig17_65654_67012_-.
- acetyl-CoA + α-D-glucosamine 1-phosphate -> N-acetyl-α-D-glucosamine 1-phosphate + CoA + H+ in the cytosol. Acetyl-CoA:D-glucosamine-1-phosphate N-acetyltransferase, encoded by bin_148_contig18_15551_16972_+.
- UTP + N-acetyl-α-D-glucosamine 1-phosphate + H+ -> UDP-N-acetyl-α-D-glucosamine + diphosphate in the cytosol. UTP:N-acetyl-alpha-D-glucosamine-1-phosphate uridylyltransferase, encoded by bin_148_contig18_15551_16972_+.
- UDP-N-acetyl-α-D-glucosamine + phosphoenolpyruvate -> UDP-N-acetyl-α-D-glucosamine-enolpyruvate + phosphate in the cytosol. Phosphoenolpyruvate:UDP-N-acetyl-D-glucosamine, encoded by (bin_148_contig2_47845_48039_+) or (bin_148_contig2_48223_49107_+).
- H+ + NADPH + UDP-N-acetyl-α-D-glucosamine-enolpyruvate -> NADP+ + UDP-N-acetyl-α-D-muramate in the cytosol. UDP-N-acetylmuramate:NADP+ oxidoreductase, encoded by (bin_148_contig15_159310_159912_-) or (bin_148_contig15_158977_159153_-).
- UDP-N-acetyl-α-D-muramate + L-alanyl-γ-D-glutamyl-meso-diaminopimelate + ATP -> H+ + UDP-N-acetyl-α-D-muramoyl-L-alanyl-γ-D-glutamyl-meso-2,6-diaminopimelate + ADP + phosphate in the cytosol. RXN0-2361, no gene assigned.
- L-alanyl-γ-D-glutamyl-meso-2,6-diaminopimeloyl-D-alanine + H2O -> L-alanyl-γ-D-glutamyl-meso-diaminopimelate + D-alanine in the cytosol. L-lysyl-D-alanine carboxypeptidase, no gene assigned.